# Sulfur relay system - Shewanella baltica OS678
KEGG pathway sbt04122
Organism: Shewanella baltica OS678 (Prokaryotes > Bacteria > other Gammaproteobacteria > Shewanella)
Projected from a reference pathway through KEGG orthologs, so not all of it need apply to this organism.
Class: Genetic Information Processing > Folding, sorting and degradation

Interactions and regulation (reference wiring, genes placed by orthology)
  Sbal678_2503 [iscS] activates Sbal678_1222 [TST].
  Sbal678_2503 [iscS] activates Sbal678_0017 [tusA]/Sbal678_1868 [tusA].
  Sbal678_0017 [tusA]/Sbal678_1868 [tusA] activates Sbal678_2316 [tusD].
  Sbal678_2316 [tusD] activates Sbal678_2317 [tusC] and Sbal678_2319 [tusE].
  Sbal678_2319 [tusE] activates Sbal678_2594 [mnmA] by binding.
  Sbal678_0294 [moaD] binds Sbal678_0138 [moeB].
  Sbal678_0294 [moaD] activates Sbal678_0295 [MOCS2B].
  Sbal678_2503 [iscS] activates Sbal678_0138 [moeB].
  Sbal678_2318 [tusB] activates Sbal678_2317 [tusC].
  Sbal678_2503 [iscS] activates Sbal678_1421 [thiI].
  Sbal678_1421 [thiI] binds Sbal678_2438 [thiF].
  Sbal678_2437 [thiS] activates Sbal678_2438 [thiF].

Genes
  Sbal678_2503: cysteine desulfurase IscS [K04487; EC 2.8.1.7]
  Sbal678_1222: Rhodanese domain protein [K01011; EC 2.8.1.1, 2.8.1.2]
  Sbal678_0017: SirA-like domain-containing protein [K04085; EC 2.8.1.-]
  Sbal678_1868: SirA-like domain-containing protein [K04085; EC 2.8.1.-]
  Sbal678_2318: sulfur relay protein TusB/DsrH [K07237]
  Sbal678_2317: sulfur relay protein TusC/DsrF [K07236]
  Sbal678_2316: sulfur relay protein TusD/DsrE [K07235; EC 2.8.1.-]
  Sbal678_2319: sulfur relay protein, TusE/DsrC/DsvC family [K11179; EC 2.8.1.-]
  Sbal678_2594: tRNA (5-methylaminomethyl-2-thiouridylate)-methyltransferase [K00566; EC 2.8.1.13]
  Sbal678_0295: molybdopterin biosynthesis MoaE protein [K03635; EC 2.8.1.12]
  Sbal678_4491: molybdenum cofactor biosynthesis protein A [K03639; EC 4.1.99.22]
  Sbal678_0292: molybdenum cofactor biosynthesis protein A [K03639; EC 4.1.99.22]
  Sbal678_0294: molybdopterin converting factor, subunit 1 [K03636]
  Sbal678_0138: molybdopterin synthase sulfurylase MoeB [K21029; EC 2.7.7.80]
  Sbal678_0293: molybdenum cofactor biosynthesis protein C [K03637; EC 4.6.1.17]
  Sbal678_0074: molybdenum cofactor synthesis domain protein [K03831; EC 2.7.7.75]
  Sbal678_1421: thiamine biosynthesis/tRNA modification protein ThiI [K03151; EC 2.8.1.4]
  Sbal678_2437: thiamine biosynthesis protein ThiS [K03154]
  Sbal678_2438: UBA/THIF-type NAD/FAD binding protein [K03148; EC 2.7.7.73]
